# Cardiolipin Biosynthesis CL(i-13:0/a-21:0/a-25:0/a-13:0) (SMP0056325, PW057243)

Organism: Homo sapiens
Category: Disease

## Description
Cardiolipin (CL) is an important component of the inner mitochondrial membrane where it constitutes about 20% of the total lipid composition. It is essential for the optimal function of numerous enzymes that are involved in mitochondrial energy metabolism. (Wikipedia) Cardiolipin biosynthesis occurs mainly in the mitochondria, but there also exists an alternative synthesis route for CDP-diacylglycerol that takes place in the endoplasmic reticulum. This second route may supplement this pathway. All membrane-localized enzymes are coloured dark green in the image. First, dihydroxyacetone phosphate (or glycerone phosphate) from glycolysis is used by the cytosolic enzyme glycerol-3-phosphate dehydrogenase [NAD(+)] to synthesize sn-glycerol 3-phosphate. Second, the mitochondrial outer membrane enzyme glycerol-3-phosphate acyltransferase esterifies an acyl-group to the sn-1 position of sn-glycerol 3-phosphate to form 1-acyl-sn-glycerol 3-phosphate (lysophosphatidic acid or LPA). Third, the enzyme 1-acyl-sn-glycerol-3-phosphate acyltransferase converts LPA into phosphatidic acid (PA or 1,2-diacyl-sn-glycerol 3-phosphate) by esterifying an acyl-group to the sn-2 position of the glycerol backbone. PA is then transferred to the inner mitochondrial membrane to continue cardiolipin synthesis. Fourth, magnesium-dependent phosphatidate cytidylyltransferase catalyzes the conversion of PA into CDP-diacylglycerol. Fifth, CDP-diacylglycerol--glycerol-3-phosphate 3-phosphatidyltransferase synthesizes phosphatidylglycerophosphate (PGP). Sixth, phosphatidylglycerophosphatase and protein-tyrosine phosphatase dephosphorylates PGP to form phosphatidylglycerol (PG). Last, cardiolipin synthase catalyzes the synthesis of cardiolipin by transferring a phosphatidyl group from a second CDP-diacylglycerol to PG. It requires a divalent metal cation cofactor. Newly synthesized cardiolipins undergo remodeling, a process carried out by the enzyme tafazzin. A mutated tafazzin gene disrupts this post-synthetic remodeling and causes Barth syndrome (BTHS), an X-linked human disease (PMID: 16973164). BTHS patients seem to lack acyl specificity and consequently, many potential cardiolipin species can exist (PMID: 16226238).

## Proteins
Phosphatidate cytidylyltransferase 2 (CDS2, O95674); Cardiolipin synthase (CRLS1, Q9UJA2); CDP-diacylglycerol--glycerol-3-phosphate 3-phosphatidyltransferase, mitochondrial (PGS1, Q32NB8); Glycerol-3-phosphate acyltransferase 1, mitochondrial (GPAM, Q9HCL2); Glycerol-3-phosphate dehydrogenase [NAD(+)], cytoplasmic (GPD1, P21695); Phosphatidylglycerophosphatase and protein-tyrosine phosphatase 1 (PTPMT1, Q8WUK0); 1-acyl-sn-glycerol-3-phosphate acyltransferase epsilon (AGPAT5, Q9NUQ2)

## Metabolites
Anteisoheneicosanoyl-CoA; CDP-DG(a-25:0/a-13:0); CDP-DG(i-13:0/a-21:0); CL(i-13:0/a-21:0/a-25:0/a-13:0); Coenzyme A; Cytidine monophosphate; Cytidine triphosphate; Dihydroxyacetone phosphate; Glycerol 3-phosphate; Hydrogen Ion; Isotridecanoyl-CoA; LPA(i-13:0/0:0); NAD; NADH; PA(i-13:0/a-21:0); PG(i-13:0/a-21:0); PGP(i-13:0/a-21:0); Phosphate; Pyrophosphate; Water

## Reactions and transport
1. NADH + Dihydroxyacetone phosphate + Hydrogen Ion => NAD + Glycerol 3-phosphate; catalysed by Glycerol-3-phosphate dehydrogenase [NAD(+)], cytoplasmic (GPD1)
2. Isotridecanoyl-CoA + Glycerol 3-phosphate => Coenzyme A + LPA(i-13:0/0:0); catalysed by Glycerol-3-phosphate acyltransferase 1, mitochondrial (GPAM)
3. LPA(i-13:0/0:0) + Anteisoheneicosanoyl-CoA => Coenzyme A + PA(i-13:0/a-21:0); catalysed by 1-acyl-sn-glycerol-3-phosphate acyltransferase epsilon (AGPAT5)
4. Cytidine triphosphate + PA(i-13:0/a-21:0) => Pyrophosphate + CDP-DG(i-13:0/a-21:0); catalysed by Phosphatidate cytidylyltransferase 2 (CDS2); EC 2.7.7.41
5. CDP-DG(i-13:0/a-21:0) + Glycerol 3-phosphate => Cytidine monophosphate + PGP(i-13:0/a-21:0); catalysed by CDP-diacylglycerol--glycerol-3-phosphate 3-phosphatidyltransferase, mitochondrial (PGS1); EC 2.7.8.5
6. PGP(i-13:0/a-21:0) + Water => PG(i-13:0/a-21:0) + Phosphate; catalysed by Phosphatidylglycerophosphatase and protein-tyrosine phosphatase 1 (PTPMT1)
7. PG(i-13:0/a-21:0) + CDP-DG(a-25:0/a-13:0) => Cytidine monophosphate + CL(i-13:0/a-21:0/a-25:0/a-13:0); catalysed by Cardiolipin synthase (CRLS1)

## Linked pathways
Glycolysis via Dihydroxyacetone phosphate

## References
PMID 16678169, PMID 21173190, PMID 22409430, PMID 18238778, PMID 16460752, PMID 24549054, PMID 7772607, PMID 14702039, PMID 17974005